Organism: Saccharomyces cerevisiae
Category: Metabolite Pathway / Metabolic

## Reactions and transport
1. Hydrogen Ion + Glycerone phosphate + NADPH => NADP + Glycerol 3-phosphate
2. (2E)-Hexadecenoyl-CoA + Glycerol 3-phosphate => Coenzyme A + 1-palmitoylglycerol 3-phosphate; catalyst: Glycerol-3-phosphate O-acyltransferase (GPT2, SCT1)
3. Palmityl-CoA + 1-palmitoylglycerol 3-phosphate => Coenzyme A + PA(10:0/16:0); catalyst: oleoyl-CoA: lysophosphatidate acyltransferase (LOA1, ALE1, TGL4, SLC1, TGL5)
4. Transport: PA(10:0/16:0) [Mitochondrial Outer Membrane] => PA(10:0/16:0) [Inner Membrane]; transporter: Ups1/Mdm35p heterodimer (UPS1, MDM35)
5. Transport: PA(10:0/16:0) [Endoplasmic Reticulum] => PA(10:0/16:0) [Mitochondrial Outer Membrane]; transporter: ERMES COMPLEX (MMM1, MDM12, MDM10, MDM34)
6. PA(10:0/16:0) + Cytidine triphosphate + Hydrogen Ion => CDP-DG(10:0/16:0) + Pyrophosphate; catalyst: Phosphatidate cytidylyltransferase (CDS1, TAM41); EC 2.7.7.41
7. CDP-DG(10:0/16:0) + Glycerol 3-phosphate => Cytidine monophosphate + PGP(16:0/16:0) + Hydrogen Ion; catalyst: CDP-diacylglycerol--glycerol-3-phosphate 3-phosphatidyltransferase (PGS1); EC 2.7.8.5
8. Water + PGP(16:0/16:0) => PG(16:0/16:0) + Phosphate; catalyst: Phosphatidylglycerophosphatase GEP4, mitochondrial (GEP4); EC 3.1.3.27
9. PG(16:0/16:0) + CDP-DG(20:1(11Z)/26:0) => Cytidine monophosphate + Hydrogen Ion + CL(10:0/16:0/20:1(11Z)/26:0); catalyst: Cardiolipin synthase (CMP-forming) (CRD1); EC 2.7.8.41
10. CL(10:0/16:0/20:1(11Z)/26:0) => CL(10:0/16:0/20:1(11Z)/26:0) (the change is not specified)
11. CL(10:0/16:0/20:1(11Z)/26:0) => 1-MLCL(0:0/16:0/16:0/16:0); catalyst: lipase Cldp1 (CENPK1137D_3078)
12. 1-MLCL(0:0/16:0/16:0/16:0) => 2-MLCL(10:0/16:0/20:1(11Z)/0:0)
13. 2-MLCL(10:0/16:0/20:1(11Z)/0:0) => 2-MLCL(10:0/16:0/20:1(11Z)/0:0) (the change is not specified)
14. 2-MLCL(10:0/16:0/20:1(11Z)/0:0) => CL(10:0/16:0/20:1(11Z)/26:0); catalyst: transacylase Taz1p (CENPK1137D_1833)

## Proteins
Glycerol-3-phosphate O-acyltransferase 2 (GPT2, P36148); Glycerol-3-phosphate O-acyltransferase 1 (SCT1, P32784); acyl-CoA:lyso-phospholipid acyltransferase (ALE1, Q08548); Probable 1-acyl-sn-glycerol-3-phosphate acyltransferase (SLC1, P33333); Lipase 4 (TGL4, P36165); Lysophosphatidic acid:oleoyl-CoA acyltransferase 1 (LOA1, Q06508); Lipase 5 (TGL5, Q12043); CDP-diacylglycerol--glycerol-3-phosphate 3-phosphatidyltransferase (PGS1, P25578); Phosphatidate cytidylyltransferase, mitochondrial (TAM41, P53230); Phosphatidylglycerophosphatase GEP4, mitochondrial (GEP4, P38812); Protein UPS1, mitochondrial (UPS1, Q05776); Mitochondrial distribution and morphology protein 34 (MDM34, P53083); Phosphatidate cytidylyltransferase (CDS1, P38221); Mitochondrial distribution and morphology protein 35 (MDM35, O60200); Maintenance of mitochondrial morphology protein 1 (MMM1, P41800); Mitochondrial distribution and morphology protein 10 (MDM10, P18409); Mitochondrial distribution and morphology protein 12 (MDM12, Q92328); Cardiolipin synthase (CMP-forming) (CRD1, Q07560); lipase Cldp1 (CENPK1137D_3078, N1P9W4); transacylase Taz1p (CENPK1137D_1833, N1NWI7)

## Metabolites
(2E)-Hexadecenoyl-CoA; 1-MLCL(0:0/16:0/16:0/16:0); 1-palmitoylglycerol 3-phosphate; 2-MLCL(10:0/16:0/20:1(11Z)/0:0); CDP-DG(10:0/16:0); CDP-DG(20:1(11Z)/26:0); CL(10:0/16:0/20:1(11Z)/26:0); Coenzyme A; Cytidine monophosphate; Cytidine triphosphate; Glycerol 3-phosphate; Glycerone phosphate; Hydrogen Ion; NADP; NADPH; PA(10:0/16:0); PG(16:0/16:0); PGP(16:0/16:0); Palmityl-CoA; Phosphate; Pyrophosphate; Water

## Summary
The biosynthesis of cardiolipin (CL) begins in the endoplasmic reticulum. Glycerone phosphate interacts with an NADPH resulting in the release of NADP and glycerol 3-phosphate. Glycerol 3-phosphate reacts with glycerol-3-phosphate O-acyltransferase resulting in the release of 1-acyl-sn-glycerol 3-phosphate (lysophosphatidic acid or LysoPA). The resulting compound reacts with an acyl-CoA via lysophosphatidate acyltransferase, resulting in the release of a phosphatidic acid (PA or 1,2-diacyl-sn-glycerol 3-phosphate). Phosphatidic acid is transported to the mitochondrial outer membrane. Once in, it gets transported into the mitochondrial inner membrane. The phosphatidic acid reacts with cytidine triphosphate through a phosphatidate cytidyltransferase resulting in the release of a CDP-diacylglycerol (CDP-DG). The resulting compound reacts with a glycerol 3-phosphate through a CDP-diacylglycerol-glycerol-3-phosphate 3-phosphatidyltransferase resulting in the release of cytidine monophosphate and phosphatidylglycerophosphate (PGP). PGP reacts with phosphatidylglycerophosphatase GEP4 resulting in the release of phosphatidylglycerol (PG). PG reacts with a CDP-DG through a cardiolipin synthase resulting in the release of CL and cytidine monophosphate. Cardiolipin remodelling begins with the removal of an acyl chain to form 1-monolysocardiolipin (1-MLCL) via the lipase Cld1p. This is followed by the enzyme Taz1p transferring an acyl chain from a phospholipid (e.g. phosphatidylcholine) to reform cardiolipin.

## References
PMID 8196651, PMID 7961476, PMID 15210723, PMID 7476212, PMID 8789261, PMID 9169874, PMID 11544256, PMID 8196765, PMID 24374639, PMID 7608137, PMID 1332308, PMID 8972579, PMID 8203164

Pathway: Cardiolipin Biosynthesis CL(10:0/16:0/20:1(11Z)/26:0) (SMP0004495, PW005293)